# Galactose metabolism - Corynebacterium sp. Z-1
KEGG pathway core00052
Organism: Corynebacterium sp. Z-1 (Prokaryotes > Bacteria > Actinomycetota > Corynebacterium)
Derived from the reference map by orthology, which does not show that the pathway is active here.
Only part of this genome's gene assignments is listed here.
Class: Metabolism > Carbohydrate metabolism

Reactions:
  UDP-alpha-D-galactose <=> UDP-glucose. UDP-glucose <=> UDP-alpha-D-galactose (R00291, EC 5.1.3.2). Catalysed by UDP-glucose 4-epimerase: galE (RIU96_03810), galE (RIU96_09180).
  alpha-D-Glucose <=> alpha-D-Glucose 6-phosphate. ATP + alpha-D-Glucose <=> ADP + alpha-D-Glucose 6-phosphate (R01786, EC 2.7.1.2). Catalysed by glucokinase: RIU96_10275.
  D-Glucose 1-phosphate <=> alpha-D-Glucose 6-phosphate (R00959, EC 5.4.2.2). Catalysed by phosphoglucomutase: pgm (RIU96_11890).

Modules complete in this genome:
  UDP-Galf biosynthesis, UDP-Glc => UDP-Galf (M01004)
